A KEGG organism pathway
Organism: Mycolicibacterium sediminis (Prokaryotes > Bacteria > Actinomycetota > Mycolicibacterium)
Genes are placed on KEGG's reference pathway by orthology. The organism may not use every step.

Reaction sequence 1:
Step 1: beta-D-Glucose 6-phosphate => D-Glucono-1,5-lactone 6-phosphate. beta-D-Glucose 6-phosphate + NADP+ <=> D-Glucono-1,5-lactone 6-phosphate + NADPH + H+ (R02736, EC 1.1.1.363, 1.1.1.49). Catalysed by glucose-6-phosphate 1-dehydrogenase: zwf_1 (MSEDJ_00310), zwf_2 (MSEDJ_18040), zwf_3 (MSEDJ_38040). Alternatively: beta-D-Glucose 6-phosphate + NAD+ <=> D-Glucono-1,5-lactone 6-phosphate + NADH + H+ (R10907, EC 1.1.1.363). Catalysed by glucose-6-phosphate 1-dehydrogenase: zwf_1, zwf_2, zwf_3.
Step 2: D-Glucono-1,5-lactone 6-phosphate => 6-Phospho-D-gluconate. D-Glucono-1,5-lactone 6-phosphate + H2O <=> 6-Phospho-D-gluconate (R02035, EC 3.1.1.31). Catalysed by 6-phosphogluconolactonase: pgl (MSEDJ_38020).
Step 3: 6-Phospho-D-gluconate => D-Ribulose 5-phosphate. 6-Phospho-D-gluconate + NADP+ <=> D-Ribulose 5-phosphate + CO2 + NADPH + H+ (R01528, EC 1.1.1.44). Catalysed by 6-phosphogluconate dehydrogenase: MSEDJ_12980, gnd (MSEDJ_41910). Alternatively: 6-Phospho-D-gluconate + NAD+ <=> D-Ribulose 5-phosphate + CO2 + NADH + H+ (R10221, EC 1.1.1.343). Catalysed by 6-phosphogluconate dehydrogenase: MSEDJ_12980, gnd.
Step 4: D-Ribulose 5-phosphate <=> D-Xylulose 5-phosphate (R01529, EC 5.1.3.1). Catalysed by ribulose-phosphate 3-epimerase: rpe (MSEDJ_37700), MSEDJ_42160.
Step 5: From the product of step 3: D-Ribulose 5-phosphate <=> D-Ribose 5-phosphate. D-Ribose 5-phosphate <=> D-Ribulose 5-phosphate (R01056, EC 5.3.1.6). Catalysed by ribose 5-phosphate isomerase B: derI2 (MSEDJ_10900), derI1 (MSEDJ_44910), MSEDJ_49470.
Step 6: D-Ribose 5-phosphate + D-Xylulose 5-phosphate <=> Sedoheptulose 7-phosphate + D-Glyceraldehyde 3-phosphate. Sedoheptulose 7-phosphate + D-Glyceraldehyde 3-phosphate <=> D-Ribose 5-phosphate + D-Xylulose 5-phosphate (R01641, EC 2.2.1.1). Catalysed by transketolase: MSEDJ_30680, MSEDJ_30690, tkt (MSEDJ_38060).
Step 7: Sedoheptulose 7-phosphate + D-Glyceraldehyde 3-phosphate <=> D-Erythrose 4-phosphate + D-Fructose 6-phosphate (R08575, EC 2.2.1.2). Catalysed by transaldolase: tal (MSEDJ_38050).
Step 8: D-Erythrose 4-phosphate + D-Xylulose 5-phosphate <=> D-Fructose 6-phosphate + D-Glyceraldehyde 3-phosphate. D-Fructose 6-phosphate + D-Glyceraldehyde 3-phosphate <=> D-Erythrose 4-phosphate + D-Xylulose 5-phosphate (R01067, EC 2.2.1.1). Catalysed by transketolase: MSEDJ_30680, MSEDJ_30690, tkt.
Step 9: D-Fructose 6-phosphate <=> alpha-D-Glucose 6-phosphate. alpha-D-Glucose 6-phosphate <=> D-Fructose 6-phosphate (R13199, EC 5.3.1.9). Catalysed by glucose-6-phosphate isomerase: pgi (MSEDJ_58500).
Step 10: alpha-D-Glucose 6-phosphate <=> beta-D-Glucose 6-phosphate (R02739, EC 5.3.1.9). Catalysed by glucose-6-phosphate isomerase: pgi.

Reaction sequence 2:
Step 1: alpha-D-Glucose => alpha-D-Glucose 6-phosphate. ATP + alpha-D-Glucose <=> ADP + alpha-D-Glucose 6-phosphate (R01786, EC 2.7.1.2). Catalysed by glucokinase: MSEDJ_23330. Alternatively: Polyphosphate + alpha-D-Glucose <=> Polyphosphate + alpha-D-Glucose 6-phosphate (R02189, EC 2.7.1.63). Catalysed by polyphosphate glucokinase: MSEDJ_35870.
Step 2: alpha-D-Glucose 6-phosphate <=> D-Fructose 6-phosphate. Reaction R13199 (pgi), as in step 9 of reaction sequence 1.
Step 3: D-Fructose 6-phosphate => D-Fructose 1,6-bisphosphate. ATP + D-Fructose 6-phosphate <=> ADP + D-Fructose 1,6-bisphosphate (R00756, EC 2.7.1.11). Catalysed by ATP-dependent phosphofructokinase / diphosphate-dependent phosphofructokinase: pfkA (MSEDJ_32940).
Step 4: D-Fructose 1,6-bisphosphate <=> Glycerone phosphate + D-Glyceraldehyde 3-phosphate (R01068, EC 4.1.2.13). Catalysed by fructose-bisphosphate aldolase, class II: MSEDJ_06940, MSEDJ_10450, MSEDJ_10750, fbaA (MSEDJ_18420).
Step 5: Glycerone phosphate <=> D-Glyceraldehyde 3-phosphate. D-Glyceraldehyde 3-phosphate <=> Glycerone phosphate (R01015, EC 5.3.1.1). Catalysed by triosephosphate isomerase (TIM): tpiA (MSEDJ_37900).
Step 6: D-Glyceraldehyde 3-phosphate <=> 3-Phospho-D-glyceroyl phosphate. D-Glyceraldehyde 3-phosphate + Orthophosphate + NAD+ <=> 3-Phospho-D-glyceroyl phosphate + NADH + H+ (R01061, EC 1.2.1.12). Catalysed by glyceraldehyde 3-phosphate dehydrogenase (phosphorylating): MSEDJ_37880.
Step 7: 3-Phospho-D-glyceroyl phosphate <=> 3-Phospho-D-glycerate. ATP + 3-Phospho-D-glycerate <=> ADP + 3-Phospho-D-glyceroyl phosphate (R01512, EC 2.7.2.3). Catalysed by phosphoglycerate kinase: pgk (MSEDJ_37890).
Step 8: 3-Phospho-D-glycerate <=> 2-Phospho-D-glycerate. 2-Phospho-D-glycerate <=> 3-Phospho-D-glycerate (R01518, EC 5.4.2.11). Catalysed by 2,3-bisphosphoglycerate-dependent phosphoglycerate mutase: gpmA (MSEDJ_20110).
Step 9: 2-Phospho-D-glycerate <=> Phosphoenolpyruvate. 2-Phospho-D-glycerate <=> Phosphoenolpyruvate + H2O (R00658, EC 4.2.1.11). Catalysed by enolase 1/2/3: eno (MSEDJ_57130).
Step 10: Phosphoenolpyruvate => Pyruvate. ATP + Pyruvate <=> ADP + Phosphoenolpyruvate (R00200, EC 2.7.1.40). Catalysed by pyruvate kinase: MSEDJ_39170.

Reaction sequence 3:
Step 1: Acetyl-CoA + Oxaloacetate <=> Citrate. Citrate + CoA <=> Acetyl-CoA + H2O + Oxaloacetate (R00351, EC 2.3.3.1). Catalysed by citrate synthase: gltA (MSEDJ_59790), MSEDJ_59840.
Step 2: Citrate => Isocitrate. Citrate <=> cis-Aconitate + H2O (R01325, EC 4.2.1.3). Catalysed by aconitate hydratase: acnA (MSEDJ_38300). Then: Isocitrate <=> cis-Aconitate + H2O (R01900, EC 4.2.1.3). Catalysed by aconitate hydratase: acnA. Alternatively: Citrate <=> Isocitrate (R01324, EC 4.2.1.3). Catalysed by aconitate hydratase: acnA.
Step 3: Isocitrate => 2-Oxoglutarate. Isocitrate + NADP+ <=> Oxalosuccinate + NADPH + H+ (R01899, EC 1.1.1.42). Catalysed by isocitrate dehydrogenase: MSEDJ_25550. Then: Oxalosuccinate <=> 2-Oxoglutarate + CO2 (R00268, EC 1.1.1.42). Catalysed by isocitrate dehydrogenase: MSEDJ_25550. Alternatively: Isocitrate + NADP+ <=> 2-Oxoglutarate + CO2 + NADPH + H+ (R00267, EC 1.1.1.42). Catalysed by isocitrate dehydrogenase: MSEDJ_25550.
Step 4: 2-Oxoglutarate + Enzyme N6-(lipoyl)lysine => [Dihydrolipoyllysine-residue succinyltransferase] S-succinyldihydrolipoyllysine. 2-Oxoglutarate + Thiamin diphosphate <=> 3-Carboxy-1-hydroxypropyl-ThPP + CO2 (R00621, EC 1.2.4.2). Catalysed by multifunctional 2-oxoglutarate metabolism enzyme: kgd (MSEDJ_53210). Then: 3-Carboxy-1-hydroxypropyl-ThPP + Enzyme N6-(lipoyl)lysine <=> [Dihydrolipoyllysine-residue succinyltransferase] S-succinyldihydrolipoyllysine + Thiamin diphosphate (R03316, EC 1.2.4.2). Catalysed by multifunctional 2-oxoglutarate metabolism enzyme: kgd. Alternatively: 2-Oxoglutarate + Enzyme N6-(lipoyl)lysine <=> [Dihydrolipoyllysine-residue succinyltransferase] S-succinyldihydrolipoyllysine + CO2 (R01700, EC 1.2.4.2). Catalysed by multifunctional 2-oxoglutarate metabolism enzyme: kgd.
Step 5: [Dihydrolipoyllysine-residue succinyltransferase] S-succinyldihydrolipoyllysine => Succinyl-CoA + Enzyme N6-(dihydrolipoyl)lysine. Succinyl-CoA + Enzyme N6-(dihydrolipoyl)lysine <=> CoA + [Dihydrolipoyllysine-residue succinyltransferase] S-succinyldihydrolipoyllysine (R02570, EC 2.3.1.61). Catalysed by multifunctional 2-oxoglutarate metabolism enzyme: kgd.
Step 6: Enzyme N6-(dihydrolipoyl)lysine => Enzyme N6-(lipoyl)lysine. Enzyme N6-(dihydrolipoyl)lysine + NAD+ <=> Enzyme N6-(lipoyl)lysine + NADH + H+ (R07618, EC 1.8.1.4). Catalysed by dihydrolipoyl dehydrogenase: lpdA (MSEDJ_19840).
* Alternative to steps 4-5: 2-Oxoglutarate <=> Succinyl-CoA. 2 Reduced ferredoxin + Succinyl-CoA + CO2 + 2 H+ <=> 2 Oxidized ferredoxin + 2-Oxoglutarate + CoA (R01197, EC 1.2.7.11, 1.2.7.3). Catalysed by 2-oxoglutarate/2-oxoacid ferredoxin oxidoreductase subunit alpha: MSEDJ_49000; 2-oxoglutarate/2-oxoacid ferredoxin oxidoreductase subunit beta: orB (MSEDJ_48990).
Step 7: Succinyl-CoA <=> Succinate. ATP + Succinate + CoA <=> ADP + Orthophosphate + Succinyl-CoA (R00405, EC 6.2.1.5). Catalysed by succinyl-CoA synthetase alpha subunit: sucD (MSEDJ_58420); succinyl-CoA synthetase beta subunit: sucC (MSEDJ_58430).
Step 8: Succinate <=> Fumarate. Quinone + Succinate <=> Hydroquinone + Fumarate (R02164, EC 1.3.5.1). Catalysed by succinate dehydrogenase flavoprotein subunit: sdhA_1 (MSEDJ_16430), sdhA_2 (MSEDJ_26130); succinate dehydrogenase iron-sulfur subunit: MSEDJ_16420, sdhB (MSEDJ_26120); succinate dehydrogenase cytochrome b subunit: sdhC (MSEDJ_26150); succinate dehydrogenase membrane anchor subunit: MSEDJ_26140.
Step 9: Fumarate <=> (S)-Malate. (S)-Malate <=> Fumarate + H2O (R01082, EC 4.2.1.2). Catalysed by fumarate hydratase, class II: fumC_1 (MSEDJ_09970), fumC_2 (MSEDJ_55070).
Step 10: (S)-Malate => Oxaloacetate. (S)-Malate + NAD+ <=> Oxaloacetate + NADH + H+ (R00342, EC 1.1.1.37). Catalysed by malate dehydrogenase: mdh (MSEDJ_27000). Alternatively: (S)-Malate + Quinone <=> Oxaloacetate + Hydroquinone (R00361, EC 1.1.5.4). Catalysed by malate dehydrogenase (quinone): mqo (MSEDJ_34740).

Reaction sequence 4:
Step 1: Acetyl-CoA + Oxaloacetate <=> Citrate. Reaction R00351 (gltA, MSEDJ_59840), as in step 1 of reaction sequence 3.
Step 2: Citrate => cis-Aconitate. Reaction R01325 (acnA), as in step 2 of reaction sequence 3.
Step 3: cis-Aconitate => Isocitrate. Reaction R01900 (acnA), as in step 2 of reaction sequence 3.
Step 4: Isocitrate => Glyoxylate. Isocitrate <=> Succinate + Glyoxylate (R00479, EC 4.1.3.1). Catalysed by isocitrate/methylisocitrate lyase: aceA_1 (MSEDJ_19890), aceA_2 (MSEDJ_43540).
Step 5: Acetyl-CoA + Glyoxylate <=> (S)-Malate. (S)-Malate + CoA <=> Acetyl-CoA + H2O + Glyoxylate (R00472, EC 2.3.3.9). Catalysed by malate synthase: glcB (MSEDJ_41860).
Step 6: (S)-Malate <=> Oxaloacetate. Reaction R00342 (mdh), as in step 10 of reaction sequence 3.

Reaction sequence 5:
Step 1: Glycine + Lipoylprotein <=> [Protein]-S8-aminomethyldihydrolipoyllysine + CO2 (R03425, EC 1.4.4.2). Catalysed by glycine cleavage system P protein (glycine dehydrogenase): gcvP (MSEDJ_41840).
Step 2: [Protein]-S8-aminomethyldihydrolipoyllysine + Tetrahydrofolate <=> Dihydrolipoylprotein + 5,10-Methylenetetrahydrofolate + Ammonia (R04125, EC 2.1.2.10). Catalysed by glycine cleavage system T protein (aminomethyltransferase): gcvT (MSEDJ_46780).
Step 3: Dihydrolipoylprotein => Lipoylprotein. Dihydrolipoylprotein + NAD+ <=> Lipoylprotein + NADH + H+ (R03815, EC 1.8.1.4). Catalysed by dihydrolipoyl dehydrogenase: lpdA.
Step 4: From the substrate of step 2: Glycine + Tetrahydrofolate => Ammonia + 5,10-Methylenetetrahydrofolate. Glycine + Tetrahydrofolate + NAD+ <=> 5,10-Methylenetetrahydrofolate + Ammonia + CO2 + NADH + H+ (R01221, EC 1.4.1.27). Catalysed by glycine cleavage system P protein (glycine dehydrogenase): gcvP; dihydrolipoyl dehydrogenase: lpdA; glycine cleavage system T protein (aminomethyltransferase): gcvT; glycine cleavage system H protein: gcvH (MSEDJ_41790).

Reaction sequence 6:
Step 1: 3-Phospho-D-glycerate => 3-Phosphonooxypyruvate. 3-Phospho-D-glycerate + NAD+ <=> 3-Phosphonooxypyruvate + NADH + H+ (R01513, EC 1.1.1.95). Catalysed by D-3-phosphoglycerate dehydrogenase / 2-oxoglutarate reductase: serA_3 (MSEDJ_33100).
Step 2: 3-Phosphonooxypyruvate => O-Phospho-L-serine. O-Phospho-L-serine + 2-Oxoglutarate <=> 3-Phosphonooxypyruvate + L-Glutamate (R04173, EC 2.6.1.52). Catalysed by phosphoserine aminotransferase: serC (MSEDJ_59950).
Step 3: O-Phospho-L-serine => L-Serine. O-Phospho-L-serine + H2O <=> L-Serine + Orthophosphate (R00582, EC 3.1.3.3). Catalysed by phosphoserine phosphatase: serB (MSEDJ_32590).

Reaction sequence 7:
Step 1: Propanoyl-CoA => (S)-Methylmalonyl-CoA. ATP + Propanoyl-CoA + HCO3- <=> ADP + Orthophosphate + (S)-Methylmalonyl-CoA (R01859, EC 6.4.1.3). Catalysed by acetyl-CoA/propionyl-CoA/long-chain acyl-CoA carboxylase, biotin carboxylase, biotin carboxyl carrier protein: MSEDJ_27030; acetyl-CoA/propionyl-CoA carboxylase carboxyl transferase subunit: accD6 (MSEDJ_47260); propionyl-CoA/long-chain acyl-CoA carboxylase carboxyl transferase subunit: MSEDJ_27090; acyl-CoA carboxylase epsilon subunit: MSEDJ_27080.
Step 2: (S)-Methylmalonyl-CoA => (R)-Methylmalonyl-CoA. (R)-Methylmalonyl-CoA <=> (S)-Methylmalonyl-CoA (R02765, EC 5.1.99.1). Catalysed by methylmalonyl-CoA/ethylmalonyl-CoA epimerase: mce (MSEDJ_51840).
Step 3: (R)-Methylmalonyl-CoA <=> Succinyl-CoA (R00833, EC 5.4.99.2). Catalysed by methylmalonyl-CoA mutase: mutA (MSEDJ_38450), MSEDJ_38460; methylmalonyl-CoA mutase, N-terminal domain: MSEDJ_51360; methylmalonyl-CoA mutase, C-terminal domain: MSEDJ_51350.

Reaction sequence 8:
Step 1: Acetyl-CoA <=> Acetyl phosphate. Acetyl-CoA + Orthophosphate <=> CoA + Acetyl phosphate (R00230, EC 2.3.1.8). Catalysed by phosphate acetyltransferase: pta (MSEDJ_18790).
Step 2: Acetyl phosphate <=> Acetate. ATP + Acetate <=> ADP + Acetyl phosphate (R00315, EC 2.7.2.1). Catalysed by acetate kinase: ackA (MSEDJ_18800).

Reaction sequence 9 (genes listed for only part of it):
Step 1: CO2 + D-Ribulose 1,5-bisphosphate => 3-Phospho-D-glycerate. Reaction R00024. No gene is listed for this step.
Step 2: 3-Phospho-D-glycerate <=> 3-Phospho-D-glyceroyl phosphate. Reaction R01512 (pgk), as in step 7 of reaction sequence 2.
Step 3: 3-Phospho-D-glyceroyl phosphate <=> D-Glyceraldehyde 3-phosphate. Reaction R01061 (MSEDJ_37880), as in step 6 of reaction sequence 2.
Step 4: D-Glyceraldehyde 3-phosphate <=> Glycerone phosphate. Reaction R01015 (tpiA), as in step 5 of reaction sequence 2.
Step 5: D-Glyceraldehyde 3-phosphate + Glycerone phosphate <=> D-Fructose 1,6-bisphosphate. Reaction R01068 (MSEDJ_06940, MSEDJ_10450, MSEDJ_10750, fbaA), as in step 4 of reaction sequence 2.
Step 6: D-Fructose 1,6-bisphosphate => D-Fructose 6-phosphate. D-Fructose 1,6-bisphosphate + H2O <=> D-Fructose 6-phosphate + Orthophosphate (R00762, EC 3.1.3.11). Catalysed by fructose-1,6-bisphosphatase II: glpX (MSEDJ_55060).
Step 7: D-Fructose 6-phosphate + D-Glyceraldehyde 3-phosphate <=> D-Erythrose 4-phosphate + D-Xylulose 5-phosphate. Reaction R01067 (MSEDJ_30680, MSEDJ_30690, tkt), as in step 8 of reaction sequence 1.
Step 8: D-Erythrose 4-phosphate + Glycerone phosphate => Sedoheptulose 1,7-bisphosphate. Sedoheptulose 1,7-bisphosphate <=> Glycerone phosphate + D-Erythrose 4-phosphate (R01829, EC 4.1.2.13). Catalysed by fructose-bisphosphate aldolase, class II: MSEDJ_06940, MSEDJ_10450, MSEDJ_10750, fbaA.
Step 9: From the product of step 7: D-Erythrose 4-phosphate + D-Fructose 6-phosphate <=> Sedoheptulose 7-phosphate + D-Glyceraldehyde 3-phosphate. Reaction R08575 (tal), as in step 7 of reaction sequence 1.
Step 10: From the product of step 8: Sedoheptulose 1,7-bisphosphate => Sedoheptulose 7-phosphate. Reaction R01845. No gene is listed for this step.
Step 11: Sedoheptulose 7-phosphate + D-Glyceraldehyde 3-phosphate <=> D-Ribose 5-phosphate + D-Xylulose 5-phosphate. Reaction R01641 (MSEDJ_30680, MSEDJ_30690, tkt), as in step 6 of reaction sequence 1.
Step 12: D-Ribose 5-phosphate <=> D-Ribulose 5-phosphate. Reaction R01056 (derI2, derI1, MSEDJ_49470), as in step 5 of reaction sequence 1.
Step 13: From the product of step 11: D-Xylulose 5-phosphate <=> D-Ribulose 5-phosphate. Reaction R01529 (rpe, MSEDJ_42160), as in step 4 of reaction sequence 1.
Step 14: D-Ribulose 5-phosphate => D-Ribulose 1,5-bisphosphate. Reaction R01523. No gene is listed for this step.

Reaction sequence 10 (genes listed for only part of it):
Step 1: Acetyl-CoA <=> Pyruvate. 2 Reduced ferredoxin + Acetyl-CoA + CO2 + 2 H+ <=> 2 Oxidized ferredoxin + Pyruvate + CoA (R01196, EC 1.2.7.11). Catalysed by 2-oxoglutarate/2-oxoacid ferredoxin oxidoreductase subunit alpha: MSEDJ_49000; 2-oxoglutarate/2-oxoacid ferredoxin oxidoreductase subunit beta: orB.
Step 2: Pyruvate => Phosphoenolpyruvate. ATP + Pyruvate + Orthophosphate <=> AMP + Phosphoenolpyruvate + Diphosphate (R00206, EC 2.7.9.1). Catalysed by pyruvate, orthophosphate dikinase: ppdK (MSEDJ_14060).
Step 3: Phosphoenolpyruvate => Oxaloacetate. Orthophosphate + Oxaloacetate <=> H2O + Phosphoenolpyruvate + CO2 (R00345, EC 4.1.1.31). Catalysed by phosphoenolpyruvate carboxylase: ppc (MSEDJ_37940).
* Alternative to steps 2-3: Pyruvate => Oxaloacetate. ATP + Pyruvate + HCO3- <=> ADP + Orthophosphate + Oxaloacetate (R00344, EC 6.4.1.1). Catalysed by pyruvate carboxylase: pyc (MSEDJ_33700).
Step 4: Oxaloacetate <=> (S)-Malate. Reaction R00342 (mdh), as in step 10 of reaction sequence 3.
Step 5: (S)-Malate <=> Fumarate. Reaction R01082 (fumC_1, fumC_2), as in step 9 of reaction sequence 3.
Step 6: Fumarate <=> Succinate. Reaction R02164 (sdhA_1, sdhA_2, MSEDJ_16420, sdhB, sdhC, MSEDJ_26140), as in step 8 of reaction sequence 3.
Step 7: Succinate <=> Succinyl-CoA. Reaction R00405 (sucD, sucC), as in step 7 of reaction sequence 3.
Step 8: Succinyl-CoA <=> 2-Oxoglutarate. Reaction R01197 (MSEDJ_49000, orB), as in the alternative to steps 4-5 of reaction sequence 3.
Step 9: 2-Oxoglutarate <=> Isocitrate. Reaction R00267 (MSEDJ_25550), as in step 3 of reaction sequence 3.
Step 10: Isocitrate => cis-Aconitate. Reaction R01900 (acnA), as in step 2 of reaction sequence 3.
Step 11: cis-Aconitate => Citrate. Reaction R01325 (acnA), as in step 2 of reaction sequence 3.
Step 12: Citrate => (3S)-Citryl-CoA. Reaction R01322. No gene is listed for this step.
Step 13: (3S)-Citryl-CoA => Oxaloacetate + Acetyl-CoA. Reaction R00354. No gene is listed for this step.

Further reactions:
* Acetyl-CoA => Malonyl-CoA. ATP + Acetyl-CoA + HCO3- <=> ADP + Orthophosphate + Malonyl-CoA (R00742, EC 6.4.1.2). Catalysed by acetyl-CoA carboxylase biotin carboxyl carrier protein: MSEDJ_27910; acetyl-CoA/propionyl-CoA/long-chain acyl-CoA carboxylase, biotin carboxylase, biotin carboxyl carrier protein: MSEDJ_27030; acetyl-CoA/propionyl-CoA carboxylase carboxyl transferase subunit: accD6.
* 3-Hydroxypropionyl-CoA => Propenoyl-CoA. 3-Hydroxypropionyl-CoA <=> Propenoyl-CoA + H2O (R03045, EC 4.2.1.17). Catalysed by 3-hydroxyacyl-CoA dehydrogenase / enoyl-CoA hydratase / 3-hydroxybutyryl-CoA epimerase: MSEDJ_00200.
* 2-Methylfumaryl-CoA <=> 3-Methylfumaryl-CoA (R09283, EC 5.4.1.3). Catalysed by 2-methylfumaryl-CoA isomerase: MSEDJ_34070.
* Crotonoyl-CoA <=> (S)-3-Hydroxybutanoyl-CoA. (S)-3-Hydroxybutanoyl-CoA <=> Crotonoyl-CoA + H2O (R03026, EC 4.2.1.17). Catalysed by 3-hydroxyacyl-CoA dehydrogenase / enoyl-CoA hydratase / 3-hydroxybutyryl-CoA epimerase: MSEDJ_00200.
* (S)-3-Hydroxybutanoyl-CoA <=> Acetoacetyl-CoA. (S)-3-Hydroxybutanoyl-CoA + NAD+ <=> Acetoacetyl-CoA + NADH + H+ (R01975, EC 1.1.1.35). Catalysed by 3-hydroxyacyl-CoA dehydrogenase / enoyl-CoA hydratase / 3-hydroxybutyryl-CoA epimerase: MSEDJ_00200.
* Acetoacetyl-CoA <=> Acetyl-CoA. 2 Acetyl-CoA <=> CoA + Acetoacetyl-CoA (R00238, EC 2.3.1.16, 2.3.1.9). Catalysed by acetyl-CoA C-acetyltransferase: MSEDJ_00210, MSEDJ_01800, MSEDJ_02120, fadA6 (MSEDJ_02310), MSEDJ_04250, MSEDJ_16260, MSEDJ_31900, MSEDJ_31930, MSEDJ_42110, MSEDJ_51830, MSEDJ_55330, MSEDJ_58400, MSEDJ_59320.
* (2S)-Ethylmalonyl-CoA <=> (2R)-Ethylmalonyl-CoA (R09979, EC 5.1.99.1). Catalysed by methylmalonyl-CoA/ethylmalonyl-CoA epimerase: mce.
* Hydrogen peroxide => Oxygen. 2 Hydrogen peroxide <=> Oxygen + 2 H2O (R00009, EC 1.11.1.6). Catalysed by catalase: katA (MSEDJ_04820), MSEDJ_36920.
* Glycine => L-Serine. 5,10-Methylenetetrahydrofolate + Glycine + H2O <=> Tetrahydrofolate + L-Serine (R00945, EC 2.1.2.1). Catalysed by glycine hydroxymethyltransferase: glyA (MSEDJ_55120).
* (S)-Malate <=> Pyruvate. (S)-Malate + NAD+ <=> Pyruvate + CO2 + NADH + H+ (R00214, EC 1.1.1.38). Catalysed by malate dehydrogenase (oxaloacetate-decarboxylating): MSEDJ_53260.
* 5,10-Methylenetetrahydromethanopterin => 5-Methyl-5,6,7,8-tetrahydromethanopterin. 5,10-Methylenetetrahydromethanopterin + Reduced coenzyme F420 <=> 5-Methyl-5,6,7,8-tetrahydromethanopterin + Coenzyme F420 (R04464, EC 1.5.98.2). Catalysed by 5,10-methylenetetrahydromethanopterin reductase: MSEDJ_16290.
* Acetate => Acetyl-CoA. ATP + Acetate + CoA <=> AMP + Diphosphate + Acetyl-CoA (R00235, EC 6.2.1.1). Catalysed by acetyl-CoA synthetase: MSEDJ_03620, MSEDJ_59560.
* 10-Formyltetrahydrofolate => 5,10-Methenyltetrahydrofolate. 5,10-Methenyltetrahydrofolate + H2O <=> 10-Formyltetrahydrofolate + H+ (R01655, EC 3.5.4.9). Catalysed by methylenetetrahydrofolate dehydrogenase (NADP+) / methenyltetrahydrofolate cyclohydrolase: folD (MSEDJ_25480).
* 5,10-Methenyltetrahydrofolate => 5,10-Methylenetetrahydrofolate. 5,10-Methylenetetrahydrofolate + NADP+ <=> 5,10-Methenyltetrahydrofolate + NADPH (R01220, EC 1.5.1.5). Catalysed by methylenetetrahydrofolate dehydrogenase (NADP+) / methenyltetrahydrofolate cyclohydrolase: folD.
* Propanoyl-CoA => Propenoyl-CoA. Propanoyl-CoA + Oxygen <=> Propenoyl-CoA + Hydrogen peroxide (R12356, EC 1.3.3.6). Catalysed by acyl-CoA oxidase: MSEDJ_47910.
* 3-Oxopropanoate => Acetyl-CoA. 3-Oxopropanoate + CoA + NAD+ <=> Acetyl-CoA + CO2 + NADH + H+ (R00705, EC 1.2.1.18, 1.2.1.27). Catalysed by malonate-semialdehyde dehydrogenase (acetylating) / methylmalonate-semialdehyde dehydrogenase: mmsA_1 (MSEDJ_24300), mmsA_2 (MSEDJ_36470).
* 3-Oxopropanoate => Acetyl-CoA. 3-Oxopropanoate + CoA + NADP+ <=> Acetyl-CoA + CO2 + NADPH + H+ (R00706, EC 1.2.1.18). Catalysed by malonate-semialdehyde dehydrogenase (acetylating) / methylmalonate-semialdehyde dehydrogenase: mmsA_1, mmsA_2.
* O-Acetyl-L-serine + Hydrogen sulfide => L-Cysteine. O-Acetyl-L-serine + Hydrogen sulfide <=> L-Cysteine + Acetate (R00897, EC 2.5.1.47). Catalysed by cysteine synthase: MSEDJ_03800.
* D-Ribose 5-phosphate <=> 5-Phospho-alpha-D-ribose 1-diphosphate. ATP + D-Ribose 5-phosphate <=> AMP + 5-Phospho-alpha-D-ribose 1-diphosphate (R01049, EC 2.7.6.1). Catalysed by ribose-phosphate pyrophosphokinase: prs (MSEDJ_57230).
* (Z)-But-2-ene-1,2,3-tricarboxylate <=> (2S,3R)-3-Hydroxybutane-1,2,3-tricarboxylate. (2S,3R)-3-Hydroxybutane-1,2,3-tricarboxylate <=> (Z)-But-2-ene-1,2,3-tricarboxylate + H2O (R04425, EC 4.2.1.99). Catalysed by aconitate hydratase A / 2-methylisocitrate dehydratase: acnA.
* Pyruvate => Acetyl-CoA. Pyruvate + CoA + NAD+ <=> Acetyl-CoA + CO2 + NADH + H+ (R00209, EC 1.2.1.104). Catalysed by pyruvate dehydrogenase E1 component: MSEDJ_41050, aceE (MSEDJ_47200); dihydrolipoyl dehydrogenase: lpdA; pyruvate dehydrogenase E2 component (dihydrolipoyllysine-residue acetyltransferase): MSEDJ_46820.
* Butanoyl-CoA => Crotonoyl-CoA. Butanoyl-CoA + FAD <=> FADH2 + Crotonoyl-CoA (R01175, EC 1.3.3.6). Catalysed by acyl-CoA oxidase: MSEDJ_47910.
* (S)-3-Hydroxybutanoyl-CoA <=> Acetoacetyl-CoA. (S)-3-Hydroxybutanoyl-CoA + NADP+ <=> Acetoacetyl-CoA + NADPH + H+ (R01976, EC 1.1.1.157). Catalysed by 3-hydroxybutyryl-CoA dehydrogenase: MSEDJ_10940, fadB2 (MSEDJ_19900).
* 2-Oxoglutarate => Succinyl-CoA. 2-Oxoglutarate + CoA + NAD+ <=> Succinyl-CoA + CO2 + NADH + H+ (R08549, EC 1.2.1.105). Catalysed by dihydrolipoyl dehydrogenase: lpdA; multifunctional 2-oxoglutarate metabolism enzyme: kgd.
* alpha-D-Glucose 6-phosphate <=> beta-D-Fructose 6-phosphate (R02740, EC 5.3.1.9). Catalysed by glucose-6-phosphate isomerase: pgi.
* L-Serine => Ammonia + Pyruvate. L-Serine <=> Pyruvate + Ammonia (R00220, EC 4.3.1.17, 4.3.1.19). Catalysed by L-serine dehydratase: sdaA (MSEDJ_21450); threonine dehydratase: ilvA (MSEDJ_38740), MSEDJ_42820.
* Dimethylamine => Methylamine. Dimethylamine + H2O + Electron-transferring flavoprotein <=> Methylamine + Formaldehyde + Reduced electron-transferring flavoprotein (R01588, EC 1.5.8.1). Catalysed by dimethylamine/trimethylamine dehydrogenase: MSEDJ_15750.
* Trimethylamine => Dimethylamine. Trimethylamine + H2O + Electron-transferring flavoprotein <=> Dimethylamine + Formaldehyde + Reduced electron-transferring flavoprotein (R02511, EC 1.5.8.2). Catalysed by dimethylamine/trimethylamine dehydrogenase: MSEDJ_15750.
* D-Gluconic acid => 6-Phospho-D-gluconate. ATP + D-Gluconic acid <=> ADP + 6-Phospho-D-gluconate (R01737, EC 2.7.1.12). Catalysed by gluconokinase: aroK_1 (MSEDJ_17400).
* Formaldehyde => Formate. S-(Hydroxymethyl)glutathione + NAD+ <=> S-Formylglutathione + NADH + H+ (R06983, EC 1.1.1.284). Catalysed by S-(hydroxymethyl)glutathione dehydrogenase / alcohol dehydrogenase: MSEDJ_01200, MSEDJ_10660.
* Formamide => Formate + Ammonia. Formamide + H2O <=> Formate + Ammonia (R00524, EC 3.5.1.49). Catalysed by formamidase: MSEDJ_20000.

The pathway described above: Carbon metabolism - Mycolicibacterium sediminis
KEGG pathway msei01200
Class: Pathway map

Carbon metabolism is the most basic aspect of life. This map presents an overall view of central carbon metabolism, where the number of carbons is shown for each compound denoted by a circle, excluding a cofactor (CoA, CoM, THF, or THMPT) that is replaced by an asterisk. The map contains carbon utilization pathways of glycolysis (map00010), pentose phosphate pathway (map00030), and citrate cycle (map00020), and six known carbon fixation pathways (map00710 and map00720) as well as some pathways of methane metabolism (map00680). The six carbon fixation pathways are: (1) reductive pentose phosphate cycle (Calvin cycle) in plants and cyanobacteria that perform oxygenic photosynthesis, (2) reductive citrate cycle in photosynthetic green sulfur bacteria and some chemolithoautotrophs, (3) 3-hydroxypropionate bi-cycle in photosynthetic green nonsulfur bacteria, two variants of 4-hydroxybutyrate pathways in Crenarchaeota called (4) hydroxypropionate-hydroxybutyrate cycle and (5) dicarboxylate-hydroxybutyrate cycle, and (6) reductive acetyl-CoA pathway in methanogenic bacteria.

Modules complete in this genome:
* Serine biosynthesis, glycerate-3P => serine (M00020)
* Citrate cycle, first carbon oxidation, oxaloacetate => 2-oxoglutarate (M00010)
* Citrate cycle, second carbon oxidation, 2-oxoglutarate => oxaloacetate (M00011)
* Glyoxylate cycle (M00012)
* Glycolysis, core module involving three-carbon compounds (M00002)
* Pentose phosphate pathway (Pentose phosphate cycle) (M00004)
* PRPP biosynthesis, ribose-5P => PRPP (M00005)
* Pentose phosphate pathway, oxidative phase, glucose-6P => ribulose-5P (M00006)
* Glycolysis (Embden-Meyerhof pathway), glucose => pyruvate (M00001)
* Pentose phosphate pathway, non-oxidative phase, fructose-6P => ribose-5P (M00007)
* Citrate cycle (TCA cycle, Krebs cycle) (M00009)
* Propanoyl-CoA metabolism, propanoyl-CoA => succinyl-CoA (M00741)
* Glycine cleavage system (M00621)
* Phosphate acetyltransferase-acetate kinase pathway, acetyl-CoA => acetate (M00579)
* CAM (Crassulacean acid metabolism), dark (M00168)
* Pyruvate oxidation, pyruvate => acetyl-CoA (M00307)
